Starch and sucrose metabolism in Bifidobacterium animalis subsp. lactis DSM 10140
Subsystem of KBase model GCF_000022965.1, a genome-scale metabolic model of Bifidobacterium animalis subsp. lactis DSM 10140. It holds 10 reactions and 8 genes.
The model file names no subsystems; reactions are grouped by the subsystem or pathway that their identifiers have in BiGG, VMH, KEGG or MetaCyc, so a group may be only a fragment of its pathway.

- H2O + CELB → 2 beta-D-Glucose in the cytosol. cellobiose glucohydrolase (EC 3.2.1.21), encoded by BALAT_RS00755 and BALAT_RS00230.
- H2O + Amylotriose ⇌ D-Glucose + Maltose in the cytosol. Maltodextrin glucosidase (maltotriose) (EC 2.4.1.8, 3.2.1.20), encoded by BALAT_RS07850.
- Maltose + Maltotetraose ⇌ D-Glucose + Maltopentaose in the cytosol. Amylomaltase (maltotetraose) (EC 2.4.1.25, 2.4.1.8, 3.2.1.20), encoded by malQ [BALAT_RS07720] and malQ [BALAT_RS01860].
- Maltose + Maltopentaose ⇌ D-Glucose + Maltohexaose in the cytosol. Amylomaltase (maltopentaose) (EC 2.4.1.25, 2.4.1.8, 3.2.1.20), encoded by malQ [BALAT_RS07720] and malQ [BALAT_RS01860].
- Maltose + Amylotriose ⇌ D-Glucose + Maltotetraose in the cytosol. Amylomaltase (maltotriose) (EC 2.4.1.25, 2.4.1.8, 3.2.1.20), encoded by malQ [BALAT_RS07720] and malQ [BALAT_RS01860].
- H2O + Maltose → 2 D-Glucose in the cytosol. maltose glucohydrolase (EC 3.2.1.20), encoded by BALAT_RS07850 or BALAT_RS07750.
- Maltose ⇌ TRHL in the cytosol. Maltose alpha-D-glucosylmutase (EC 5.4.99.16), encoded by BALAT_RS07715.
- H2O + CELB → 2 D-Glucose in the cytosol. cellobiose glucohydrolase (EC 3.2.1.21, 3.2.1.74), encoded by BALAT_RS00755 and BALAT_RS00230.
- Phosphate + Sucrose ⇌ D-Fructose + Glucose-1-phosphate in the cytosol. sucrose:phosphate alpha-D-glucosyltransferase (EC 2.4.1.7), encoded by gtfA [BALAT_RS00690].
- ATP + Glucose-1-phosphate ⇌ PPi + ADPglucose in the cytosol. ATP:alpha-D-glucose-1-phosphate adenylyltransferase (EC 2.7.7.27), encoded by glgC [BALAT_RS04515].